Glycerophospholipid metabolism in Lactobacillus lindneri TMW 1 2007
Subsystem of AGORA2 Lactobacillus lindneri TMW 1 2007, a genome-scale metabolic model of Lactobacillus lindneri TMW 1 2007, version 2.01. It holds 95 reactions and 11 genes.
Reactions are grouped by the subsystem they have in other AGORA2 strains.

1. 14-methyl-hexa-decanoyl-ACP[acyl-carrier-protein] transferase, EC 2.3.1.180
   14-methyl-hexa-decanoyl-ACP + CoA <-> acyl carrier protein + fa12coa,Anteiso-C17:0 CoA Anteisoheptadecanoyl-CoA  (cytoplasm)
   Genes: BGL34_RS03955

2. 2-methylbutanoyl-CoA[acyl-carrier-protein] transferase, EC 2.3.1.180
   2-methylbutanoyl-CoA(4-) + acyl carrier protein <-> 2-methylbutanoyl-ACP,2-methylbutyryl-ACP + CoA  (cytoplasm)
   Genes: BGL34_RS03955

3. 12-methyl-tetra-decanoyl-ACP[acyl-carrier-protein] transferase, EC 2.3.1.180
   12-methyl-tetra-decanoyl-ACP + CoA <-> acyl carrier protein + fa4coa,Anteiso-C15:0 CoA Anteisopentadecanoyl-CoA  (cytoplasm)
   Genes: BGL34_RS03955

4. 2-methylpropionyl-CoA[acyl-carrier-protein] transferase, EC 2.3.1.180
   acyl carrier protein + isobutyryl-CoA(4-) <-> 2-methylpropionyl-ACP,isobutyryl-ACP + CoA  (cytoplasm)
   Genes: BGL34_RS03955

5. 14-methyl-pentadecanoyl-ACP[acyl-carrier-protein] transferase, EC 2.3.1.180
   14-methyl-pentadecanoyl-ACP + CoA <-> acyl carrier protein + fa6coa,Iso-C16:0 CoA Isohexadecanoyl-CoA  (cytoplasm)
   Genes: BGL34_RS03955

6. 15-methyl-hexa-decanoyl-ACP[acyl-carrier-protein] transferase, EC 2.3.1.180
   15-methyl-hexa-decanoyl-ACP + CoA <-> acyl carrier protein + fa11coa, Iso-C17:0 CoA Isoheptadecanoyl-CoA  (cytoplasm)
   Genes: BGL34_RS03955

7. 13-methyl-tetra-decanoyl-ACP[acyl-carrier-protein] transferase, EC 2.3.1.180
   13-methyl-tetra-decanoyl-ACP + CoA <-> acyl carrier protein + fa3coa,Iso-C15:0 CoA Isopentadecanoyl-CoA  (cytoplasm)
   Genes: BGL34_RS03955

8. 12-methyl-tridecanoyl-ACP[acyl-carrier-protein] transferase, EC 2.3.1.180
   12-methyl-tridecanoyl-ACP + CoA <-> acyl carrier protein + fa1coa,Iso-C14:0 CoA Isotetradecanoyl-CoA  (cytoplasm)
   Genes: BGL34_RS03955

9. 3-methylbutanoyl-CoA[acyl-carrier-protein] transferase, EC 2.3.1.180
   acyl carrier protein + Isovaleryl-CoA <-> 3-methylbutanoyl-ACP,isovaleryl-ACP + CoA  (cytoplasm)
   Genes: BGL34_RS03955

10. hexadecanoyl-ACP[acyl-carrier-protein] transferase, EC 2.3.1.180
   CoA + Palmitoyl-ACP (n-C16:0ACP) <-> acyl carrier protein + Palmitoyl-CoA (n-C16:0CoA)  (cytoplasm)
   Genes: BGL34_RS03955

11. stearyl-ACP[acyl-carrier-protein] transferase, EC 2.3.1.180
   CoA + Octadecanoyl-ACP (n-C18:0ACP) <-> acyl carrier protein + Stearoyl-CoA (n-C18:0CoA)  (cytoplasm)
   Genes: BGL34_RS03955

12. tetradecanoyl-ACP[acyl-carrier-protein] transferase, EC 2.3.1.180
   CoA + Myristoyl-ACP (n-C14:0ACP) <-> acyl carrier protein + Tetradecanoyl-CoA (n-C14:0CoA)  (cytoplasm)
   Genes: BGL34_RS03955

13. myristoyl-1-acylglycerol-3-phosphate O-acyltransferase, EC 2.3.1.51
   1-tetradecanoyl-sn-glycerol 3-phosphate + Tetradecanoyl-CoA (n-C14:0CoA) -> CoA + 1,2-ditetradecanoyl-sn-glycerol 3-phosphate  (cytoplasm)
   Genes: BGL34_RS01845

14. CDP-diacylglycerol synthetase (n-C14:0), EC 2.7.7.41
   CTP + H+ + 1,2-ditetradecanoyl-sn-glycerol 3-phosphate -> CDP-1,2-ditetradecanoylglycerol + Diphosphate  (cytoplasm)
   Genes: BGL34_RS01800

15. Phosphatidylglycerol synthase (n-C14:0), EC 2.7.8.5
   CDP-1,2-ditetradecanoylglycerol + Glycerol 3-phosphate -> CMP + H+ + Phosphatidylglycerophosphate (ditetradecanoyl, n-C14:0)  (cytoplasm)
   Genes: BGL34_RS00435

16. stearoyl-1-acylglycerol-3-phosphate O-acyltransferase, EC 2.3.1.51
   1-octadecanoyl-sn-glycerol 3-phosphate + Stearoyl-CoA (n-C18:0CoA) -> CoA + 1,2-dioctadecanoyl-sn-glycerol 3-phosphate  (cytoplasm)
   Genes: BGL34_RS01845

17. CDP-diacylglycerol synthetase (n-C18:0), EC 2.7.7.41
   CTP + H+ + 1,2-dioctadecanoyl-sn-glycerol 3-phosphate -> CDP-1,2-dioctadecanoylglycerol + Diphosphate  (cytoplasm)
   Genes: BGL34_RS01800

18. Phosphatidylglycerol synthase (n-C18:0), EC 2.7.8.5
   CDP-1,2-dioctadecanoylglycerol + Glycerol 3-phosphate -> CMP + H+ + Phosphatidylglycerophosphate (dioctadecanoyl, n-C18:0)  (cytoplasm)
   Genes: BGL34_RS00435

19. phosphatidylglycerol phosphate phosphatase (n-C18:0), EC 3.1.3.27
   H2O + Phosphatidylglycerophosphate (dioctadecanoyl, n-C18:0) -> Phosphatidylglycerol (dioctadecanoyl, n-C18:0) + phosphate  (cytoplasm)

20. stearoyl-cardiolipin synthase, EC 2.7.8.-
   2 Phosphatidylglycerol (dioctadecanoyl, n-C18:0) <-> cardiolipin (tetraoctadecanoyl, n-C18:0) + Glycerol  (cytoplasm)
   Genes: BGL34_RS05175

21. myristoyl-cardiolipin synthase, EC 2.7.8.-
   2 Phosphatidylglycerol (ditetradecanoyl, n-C14:0) <-> cardiolipin (tetratetradecanoyl, n-C14:0) + Glycerol  (cytoplasm)
   Genes: BGL34_RS05175

22. palmitoyl-cardiolipin synthase, EC 2.7.8.-
   2 Phosphatidylglycerol (dihexadecanoyl, n-C16:0) <-> cardiolipin (tetrahexadecanoyl, n-C16:0) + Glycerol  (cytoplasm)
   Genes: BGL34_RS05175

23. anteisopentadecanoyl-cardiolipin synthase, EC 2.7.8.-
   2 Phosphatidylglycerol (12-methyl-tetradecanoyl, anteiso-C15) <-> cardiolipin (12-methyl-tetradecanoyl, anteiso-C15) + Glycerol  (cytoplasm)
   Genes: BGL34_RS05175

24. anteisoheptadecanoyl-cardiolipin synthase, EC 2.7.8.-
   2 Phosphatidylglycerol (14-methyl-hexadecanoyl, anteiso-C17) <-> cardiolipin (14-methyl-hexadecanoyl, anteiso-C17) + Glycerol  (cytoplasm)
   Genes: BGL34_RS05175

25. isotetradecanoyl-cardiolipin synthase, EC 2.7.8.-
   2 Phosphatidylglycerol (12-methyltridecanoyl, iso-C14) <-> cardiolipin (12-methyl-tridecanoyl, iso-C14) + Glycerol  (cytoplasm)
   Genes: BGL34_RS05175

26. isopentadecanoyl-cardiolipin synthase, EC 2.7.8.-
   2 Phosphatidylglycerol (13-methyltetradecanoyl, iso-C15) <-> cardiolipin (13-methyl-tetradecanoyl, iso-C15) + Glycerol  (cytoplasm)
   Genes: BGL34_RS05175

27. isohexadecanoyl-cardiolipin synthase, EC 2.7.8.-
   2 Phosphatidylglycerol (14-methylpentadecanoyl, iso-C16) <-> cardiolipin (14-methyl-pentadecanoyl, iso-C16) + Glycerol  (cytoplasm)
   Genes: BGL34_RS05175

28. isoheptadecanoyl-cardiolipin synthase, EC 2.7.8.-
   2 Phosphatidylglycerol (15-methyl-hexadecanoyl, iso-C17) <-> cardiolipin (15-methyl-hexadecanoyl, iso-C17) + Glycerol  (cytoplasm)
   Genes: BGL34_RS05175

29. Glycerol Kinase, EC 2.7.1.30
   ATP + Glycerol -> ADP + Glycerol 3-phosphate + H+  (cytoplasm)
   Genes: BGL34_RS01260 or BGL34_RS06460

30. glycerol-3-phosphate acyltransferase (C12:0), EC 2.3.1.15
   Dodecanoyl-ACP (n-C12:0ACP) + Glycerol 3-phosphate -> 1-acyl-sn-glycerol 3-phosphate(2-) + acyl carrier protein  (cytoplasm)
   Genes: BGL34_RS01190 and BGL34_RS01425

31. 1-tetradecanoyl-sn-glycerol 3-phosphate O-acyltransferase (n-C12:0), EC 2.3.1.51
   1-acyl-sn-glycerol 3-phosphate(2-) + Dodecanoyl-ACP (n-C12:0ACP) -> acyl carrier protein + 1,2-didodecanoyl-sn-glycerol 3-phosphate  (cytoplasm)
   Genes: BGL34_RS01845

32. CDP-diacylglycerol synthetase (n-C12:0), EC 2.7.7.41
   CTP + H+ + 1,2-didodecanoyl-sn-glycerol 3-phosphate -> CDP-1,2-didodecanoylglycerol + Diphosphate  (cytoplasm)
   Genes: BGL34_RS01800

33. Phosphatidylglycerol synthase (n-C12:0), EC 2.7.8.5
   CDP-1,2-didodecanoylglycerol + Glycerol 3-phosphate -> CMP + H+ + Phosphatidylglycerophosphate (didodecanoyl, n-C12:0)  (cytoplasm)
   Genes: BGL34_RS00435

34. glycerol-3-phosphate acyltransferase (C14:0), EC 2.3.1.15
   Glycerol 3-phosphate + Myristoyl-ACP (n-C14:0ACP) -> 1-tetradecanoyl-sn-glycerol 3-phosphate + acyl carrier protein  (cytoplasm)
   Genes: BGL34_RS01425 and BGL34_RS01190

35. 1-tetradecanoyl-sn-glycerol 3-phosphate O-acyltransferase (n-C14:0), EC 2.3.1.51
   1-tetradecanoyl-sn-glycerol 3-phosphate + Myristoyl-ACP (n-C14:0ACP) -> acyl carrier protein + 1,2-ditetradecanoyl-sn-glycerol 3-phosphate  (cytoplasm)
   Genes: BGL34_RS01845

36. glycerol-3-phosphate acyltransferase (C14:1), EC 2.3.1.15
   Glycerol 3-phosphate + cis-tetradec-7-enoyl-[acyl-carrier protein] (n-C14:1) -> 1-tetradec-7-enoyl-sn-glycerol 3-phosphate + acyl carrier protein  (cytoplasm)
   Genes: BGL34_RS01190 and BGL34_RS01425

37. 1-tetradec-7-enoyl-sn-glycerol 3-phosphate O-acyltransferase (n-C14:1), EC 2.3.1.51
   1-tetradec-7-enoyl-sn-glycerol 3-phosphate + cis-tetradec-7-enoyl-[acyl-carrier protein] (n-C14:1) -> acyl carrier protein + 1,2-ditetradec-7-enoyl-sn-glycerol 3-phosphate  (cytoplasm)
   Genes: BGL34_RS01845

38. CDP-diacylglycerol synthetase (n-C14:1), EC 2.7.7.41
   CTP + H+ + 1,2-ditetradec-7-enoyl-sn-glycerol 3-phosphate -> CDP-1,2-ditetradec-7-enoylglycerol + Diphosphate  (cytoplasm)
   Genes: BGL34_RS01800

39. Phosphatidylglycerol synthase (n-C14:1), EC 2.7.8.5
   CDP-1,2-ditetradec-7-enoylglycerol + Glycerol 3-phosphate -> CMP + H+ + Phosphatidylglycerophosphate (ditetradec-7-enoyl, n-C14:1)  (cytoplasm)
   Genes: BGL34_RS00435

40. glycerol-3-phosphate acyltransferase (C16:0), EC 2.3.1.15
   Glycerol 3-phosphate + Palmitoyl-ACP (n-C16:0ACP) -> 1-hexadecanoyl-sn-glycerol 3-phosphate + acyl carrier protein  (cytoplasm)
   Genes: BGL34_RS01190 and BGL34_RS01425

41. palmitoyl-1-acylglycerol-3-phosphate O-acyltransferase, EC 2.3.1.51
   1-hexadecanoyl-sn-glycerol 3-phosphate + Palmitoyl-CoA (n-C16:0CoA) -> CoA + 1,2-dihexadecanoyl-sn-glycerol 3-phosphate  (cytoplasm)
   Genes: BGL34_RS01845

42. CDP-diacylglycerol synthetase (n-C16:0), EC 2.7.7.41
   CTP + H+ + 1,2-dihexadecanoyl-sn-glycerol 3-phosphate -> CDP-1,2-dihexadecanoylglycerol + Diphosphate  (cytoplasm)
   Genes: BGL34_RS01800

43. Phosphatidylglycerol synthase (n-C16:0), EC 2.7.8.5
   CDP-1,2-dihexadecanoylglycerol + Glycerol 3-phosphate -> CMP + H+ + Phosphatidylglycerophosphate (dihexadecanoyl, n-C16:0)  (cytoplasm)
   Genes: BGL34_RS00435

44. 1-hexadecanoyl-sn-glycerol 3-phosphate O-acyltransferase (n-C16:0), EC 2.3.1.51
   1-hexadecanoyl-sn-glycerol 3-phosphate + Palmitoyl-ACP (n-C16:0ACP) -> acyl carrier protein + 1,2-dihexadecanoyl-sn-glycerol 3-phosphate  (cytoplasm)
   Genes: BGL34_RS01845

45. glycerol-3-phosphate acyltransferase (C16:1), EC 2.3.1.15
   Glycerol 3-phosphate + cis-hexadec-9-enoyl-[acyl-carrier protein] (n-C16:1) -> 1-hexadec-9-enoyl-sn-glycerol 3-phosphate + acyl carrier protein  (cytoplasm)
   Genes: BGL34_RS01190 and BGL34_RS01425

46. 1-hexadec-7-enoyl-sn-glycerol 3-phosphate O-acyltransferase (n-C16:1), EC 2.3.1.51
   1-hexadec-9-enoyl-sn-glycerol 3-phosphate + cis-hexadec-9-enoyl-[acyl-carrier protein] (n-C16:1) -> acyl carrier protein + 1,2-dihexadec-9-enoyl-sn-glycerol 3-phosphate  (cytoplasm)
   Genes: BGL34_RS01845

47. CDP-diacylglycerol synthetase (n-C16:1), EC 2.7.7.41
   CTP + H+ + 1,2-dihexadec-9-enoyl-sn-glycerol 3-phosphate -> CDP-1,2-dihexadec-9-enoylglycerol + Diphosphate  (cytoplasm)
   Genes: BGL34_RS01800

48. Phosphatidylglycerol synthase (n-C16:1), EC 2.7.8.5
   CDP-1,2-dihexadec-9-enoylglycerol + Glycerol 3-phosphate -> CMP + H+ + Phosphatidylglycerophosphate (dihexadec-9-enoyl, n-C16:1)  (cytoplasm)
   Genes: BGL34_RS00435

49. glycerol-3-phosphate acyltransferase (C18:0), EC 2.3.1.15
   Glycerol 3-phosphate + Octadecanoyl-ACP (n-C18:0ACP) -> 1-octadecanoyl-sn-glycerol 3-phosphate + acyl carrier protein  (cytoplasm)
   Genes: BGL34_RS01190 and BGL34_RS01425

50. 1-octadecanoyl-sn-glycerol 3-phosphate O-acyltransferase (n-C18:0), EC 2.3.1.51
   1-octadecanoyl-sn-glycerol 3-phosphate + Octadecanoyl-ACP (n-C18:0ACP) -> acyl carrier protein + 1,2-dioctadecanoyl-sn-glycerol 3-phosphate  (cytoplasm)
   Genes: BGL34_RS01845

51. glycerol-3-phosphate acyltransferase (C18:1), EC 2.3.1.15
   Glycerol 3-phosphate + cis-octadec-11-enoyl-[acyl-carrier protein] (n-C18:1) -> 1-octadec-11-enoyl-sn-glycerol 3-phosphate + acyl carrier protein  (cytoplasm)
   Genes: BGL34_RS01190 and BGL34_RS01425

52. 1-octadec-7-enoyl-sn-glycerol 3-phosphate O-acyltransferase (n-C18:1), EC 2.3.1.51
   1-octadec-11-enoyl-sn-glycerol 3-phosphate + cis-octadec-11-enoyl-[acyl-carrier protein] (n-C18:1) -> acyl carrier protein + 1,2-dioctadec-11-enoyl-sn-glycerol 3-phosphate  (cytoplasm)
   Genes: BGL34_RS01845

53. CDP-diacylglycerol synthetase (n-C18:1), EC 2.7.7.41
   CTP + H+ + 1,2-dioctadec-11-enoyl-sn-glycerol 3-phosphate -> CDP-1,2-dioctadec-11-enoylglycerol + Diphosphate  (cytoplasm)
   Genes: BGL34_RS01800

54. Phosphatidylglycerol synthase (n-C18:1), EC 2.7.8.5
   CDP-1,2-dioctadec-11-enoylglycerol + Glycerol 3-phosphate -> CMP + H+ + Phosphatidylglycerophosphate (dioctadec-11-enoyl, n-C18:1)  (cytoplasm)
   Genes: BGL34_RS00435

55. anteisopentadecanoyl-glycerol-3-phosphate O-acyltransferase, EC 2.3.1.15
   fa4coa,Anteiso-C15:0 CoA Anteisopentadecanoyl-CoA + Glycerol 3-phosphate + H+ -> 1-anteisopentadecanoyl-sn-glycerol 3-phosphate (12-methyl-tetradecanoyl, anteiso-C15) + CoA  (cytoplasm)
   Genes: BGL34_RS01190 and BGL34_RS01425

56. anteisopentadecanoyl-1-acylglycerol-3-phosphate O-acyltransferase, EC 2.3.1.51
   1-anteisopentadecanoyl-sn-glycerol 3-phosphate (12-methyl-tetradecanoyl, anteiso-C15) + fa4coa,Anteiso-C15:0 CoA Anteisopentadecanoyl-CoA -> CoA + H+ + 1,2-dianteisopentadecanoyl-sn-glycerol 3-phosphate (12-methyl-tetradecanoyl, anteiso-C15)  (cytoplasm)
   Genes: BGL34_RS01845

57. anteisopentadecanoyl-phosphatidate cytidylyltransferase, EC 2.7.7.41
   CTP + H+ + 1,2-dianteisopentadecanoyl-sn-glycerol 3-phosphate (12-methyl-tetradecanoyl, anteiso-C15) -> CDP-1,2-dianteisopentadecanoylglycerol (12-methyl-tetradecanoyl, anteiso-C15) + Diphosphate  (cytoplasm)
   Genes: BGL34_RS01800

58. anteisopentadecanoyl-CDPdiacylglycerolsn-glycerol-3-phosphate 3-phosphatidyltransferase, EC 2.7.8.5
   CDP-1,2-dianteisopentadecanoylglycerol (12-methyl-tetradecanoyl, anteiso-C15) + Glycerol 3-phosphate -> CMP + H+ + Phosphatidylglycerophosphate (12-methyl-tetradecanoyl, anteiso-C15)  (cytoplasm)
   Genes: BGL34_RS00435

59. anteisoheptadecanoyl-glycerol-3-phosphate O-acyltransferase, EC 2.3.1.15
   fa12coa,Anteiso-C17:0 CoA Anteisoheptadecanoyl-CoA + Glycerol 3-phosphate -> 1-anteisoheptadecanoyl-sn-glycerol 3-phosphate (14-methyl-hexadecanoyl, anteiso-C17) + CoA  (cytoplasm)
   Genes: BGL34_RS01425 and BGL34_RS01190

60. anteisoheptadecanoyl-1-acylglycerol-3-phosphate O-acyltransferase, EC 2.3.1.51
   1-anteisoheptadecanoyl-sn-glycerol 3-phosphate (14-methyl-hexadecanoyl, anteiso-C17) + fa12coa,Anteiso-C17:0 CoA Anteisoheptadecanoyl-CoA -> CoA + 1,2-dianteisoheptadecanoyl-sn-glycerol 3-phosphate (14-methyl-hexadecanoyl, anteiso-C17)  (cytoplasm)
   Genes: BGL34_RS01845

61. anteisoheptadecanoyl-phosphatidate cytidylyltransferase, EC 2.7.7.41
   CTP + H+ + 1,2-dianteisoheptadecanoyl-sn-glycerol 3-phosphate (14-methyl-hexadecanoyl, anteiso-C17) -> CDP-1,2-dianteisoheptadecanoylglycerol (14-methyl-hexadecanoyl, anteiso-C17) + Diphosphate  (cytoplasm)
   Genes: BGL34_RS01800

62. anteisoheptadecanoyl-CDPdiacylglycerolsn-glycerol-3-phosphate 3-phosphatidyltransferase, EC 2.7.8.5
   CDP-1,2-dianteisoheptadecanoylglycerol (14-methyl-hexadecanoyl, anteiso-C17) + Glycerol 3-phosphate -> CMP + H+ + Phosphatidylglycerophosphate (14-methyl-hexadecanoyl, anteiso-C17)  (cytoplasm)
   Genes: BGL34_RS00435

63. anteisoheptadecanoyl-Phosphatidylglycerophosphate phosphohydrolase, EC 3.1.3.27
   H2O + Phosphatidylglycerophosphate (14-methyl-hexadecanoyl, anteiso-C17) -> Phosphatidylglycerol (14-methyl-hexadecanoyl, anteiso-C17) + phosphate  (cytoplasm)

64. anteisoheptadecanoyl-CDPdiacylglycerol-serine O-phosphatidyltransferase, EC 2.7.8.8
   CDP-1,2-dianteisoheptadecanoylglycerol (14-methyl-hexadecanoyl, anteiso-C17) + L-serine -> CMP + H+ + Phosphatidylserine (14-methyl-hexadecanoyl, anteiso-C17)  (cytoplasm)

65. anteisoheptadecanoyl-phosphatidylserine decarboxylase, EC 4.1.1.65
   H+ + Phosphatidylserine (14-methyl-hexadecanoyl, anteiso-C17) -> CO2 + Phosphatidylethanolamine (14-methyl-hexadecanoyl, anteiso-C17)  (cytoplasm)

66. anteisoheptadecanoyl-phosphatidic acid phosphatase, EC 3.1.3.4
   H2O + 1,2-dianteisoheptadecanoyl-sn-glycerol 3-phosphate (14-methyl-hexadecanoyl, anteiso-C17) -> 1,2-Dianteisoheptadecanoyl-sn-glycerol + phosphate  (cytoplasm)

67. anteisoheptadecanoyl-UDP-glucosyltransferase (monoglucosyl)
   1,2-Dianteisoheptadecanoyl-sn-glycerol + UDPglucose <-> H+ + Monoglucosyl-1,2 dianteisoheptadecanoylglycerol + UDP  (cytoplasm)

68. anteisoheptadecanoyl-UDP-glucosyltransferase (diglucosyl)
   Monoglucosyl-1,2 dianteisoheptadecanoylglycerol + UDPglucose <-> Diglucosyl-1,2 dianteisoheptadecanoylglycerol + H+ + UDP  (cytoplasm)

69. isotetradecanoyl-glycerol-3-phosphate O-acyltransferase, EC 2.3.1.15
   Glycerol 3-phosphate + H+ + fa1coa,Iso-C14:0 CoA Isotetradecanoyl-CoA -> 1-isotetradecanoyl-sn-glycerol 3-phosphate (12-methyl-tridecanoyl, iso-C14) + CoA  (cytoplasm)
   Genes: BGL34_RS01425 and BGL34_RS01190

70. isotetradecanoyl-1-acylglycerol-3-phosphate O-acyltransferase, EC 2.3.1.51
   1-isotetradecanoyl-sn-glycerol 3-phosphate (12-methyl-tridecanoyl, iso-C14) + fa1coa,Iso-C14:0 CoA Isotetradecanoyl-CoA -> CoA + H+ + 1,2-diisotetradecanoyl-sn-glycerol 3-phosphate (12-methyl-tridecanoyl, iso-C14)  (cytoplasm)
   Genes: BGL34_RS01845

71. isotetradecanoyl-phosphatidate cytidylyltransferase, EC 2.7.7.41
   CTP + H+ + 1,2-diisotetradecanoyl-sn-glycerol 3-phosphate (12-methyl-tridecanoyl, iso-C14) -> CDP-1,2-diisotetradecanoylglycerol (12-methyl-tridecanoyl, iso-C14) + Diphosphate  (cytoplasm)
   Genes: BGL34_RS01800

72. isotetradecanoyl-CDPdiacylglycerolsn-glycerol-3-phosphate 3-phosphatidyltransferase, EC 2.7.8.5
   CDP-1,2-diisotetradecanoylglycerol (12-methyl-tridecanoyl, iso-C14) + Glycerol 3-phosphate -> CMP + H+ + Phosphatidylglycerophosphate (12-methyltridecanoyl, iso-C14)  (cytoplasm)
   Genes: BGL34_RS00435

73. isopentadecanoyl-glycerol-3-phosphate O-acyltransferase, EC 2.3.1.15
   Glycerol 3-phosphate + H+ + fa3coa,Iso-C15:0 CoA Isopentadecanoyl-CoA -> 1-isopentadecanoyl-sn-glycerol 3-phosphate (13-methyl-tetradecanoyl, iso-C15) + CoA  (cytoplasm)
   Genes: BGL34_RS01425 and BGL34_RS01190

74. isopentadecanoyl-1-acylglycerol-3-phosphate O-acyltransferase, EC 2.3.1.51
   1-isopentadecanoyl-sn-glycerol 3-phosphate (13-methyl-tetradecanoyl, iso-C15) + fa3coa,Iso-C15:0 CoA Isopentadecanoyl-CoA -> CoA + H+ + 1,2-diisopentadecanoyl-sn-glycerol 3-phosphate (13-methyl-tetradecanoyl, iso-C15)  (cytoplasm)
   Genes: BGL34_RS01845

75. isopentadecanoyl-phosphatidate cytidylyltransferase, EC 2.7.7.41
   CTP + H+ + 1,2-diisopentadecanoyl-sn-glycerol 3-phosphate (13-methyl-tetradecanoyl, iso-C15) -> CDP-1,2-diisopentadecanoylglycerol (13-methyl-tetradecanoyl, iso-C15) + Diphosphate  (cytoplasm)
   Genes: BGL34_RS01800

76. isopentadecanoyl-CDPdiacylglycerolsn-glycerol-3-phosphate 3-phosphatidyltransferase, EC 2.7.8.5
   CDP-1,2-diisopentadecanoylglycerol (13-methyl-tetradecanoyl, iso-C15) + Glycerol 3-phosphate -> CMP + H+ + Phosphatidylglycerophosphate (13-methyltetradecanoyl, iso-C15)  (cytoplasm)
   Genes: BGL34_RS00435

77. isohexadecanoyl-glycerol-3-phosphate O-acyltransferase, EC 2.3.1.15
   Glycerol 3-phosphate + H+ + fa6coa,Iso-C16:0 CoA Isohexadecanoyl-CoA -> 1-isohexadecanoyl-sn-glycerol 3-phosphate (14-methyl-pentadecanoyl, iso-C16) + CoA  (cytoplasm)
   Genes: BGL34_RS01425 and BGL34_RS01190

78. isohexadecanoyl-1-acylglycerol-3-phosphate O-acyltransferase, EC 2.3.1.51
   1-isohexadecanoyl-sn-glycerol 3-phosphate (14-methyl-pentadecanoyl, iso-C16) + fa6coa,Iso-C16:0 CoA Isohexadecanoyl-CoA -> CoA + H+ + 1,2-diisohexadecanoyl-sn-glycerol 3-phosphate (14-methyl-pentadecanoyl, iso-C16)  (cytoplasm)
   Genes: BGL34_RS01845

79. isohexadecanoyl-phosphatidate cytidylyltransferase, EC 2.7.7.41
   CTP + H+ + 1,2-diisohexadecanoyl-sn-glycerol 3-phosphate (14-methyl-pentadecanoyl, iso-C16) -> CDP-1,2-diisohexadecanoylglycerol (14-methyl-pentadecanoyl, iso-C16) + Diphosphate  (cytoplasm)
   Genes: BGL34_RS01800

80. isohexadecanoyl-CDPdiacylglycerolsn-glycerol-3-phosphate 3-phosphatidyltransferase, EC 2.7.8.5
   CDP-1,2-diisohexadecanoylglycerol (14-methyl-pentadecanoyl, iso-C16) + Glycerol 3-phosphate -> CMP + H+ + Phosphatidylglycerophosphate (14-methylpentadecanoyl, iso-C16)  (cytoplasm)
   Genes: BGL34_RS00435

81. isoheptadecanoyl-glycerol-3-phosphate O-acyltransferase, EC 2.3.1.15
   Glycerol 3-phosphate + fa11coa, Iso-C17:0 CoA Isoheptadecanoyl-CoA -> 1-isoheptadecanoyl-sn-glycerol 3-phosphate (15-methyl-hexadecanoyl, iso-C17) + CoA  (cytoplasm)
   Genes: BGL34_RS01190 and BGL34_RS01425

82. isoheptadecanoyl-1-acylglycerol-3-phosphate O-acyltransferase, EC 2.3.1.51
   1-isoheptadecanoyl-sn-glycerol 3-phosphate (15-methyl-hexadecanoyl, iso-C17) + fa11coa, Iso-C17:0 CoA Isoheptadecanoyl-CoA -> CoA + 1,2-diisoheptadecanoyl-sn-glycerol 3-phosphate (15-methyl-hexadecanoyl, iso-C17)  (cytoplasm)
   Genes: BGL34_RS01845

83. isoheptadecanoyl-phosphatidate cytidylyltransferase, EC 2.7.7.41
   CTP + H+ + 1,2-diisoheptadecanoyl-sn-glycerol 3-phosphate (15-methyl-hexadecanoyl, iso-C17) -> CDP-1,2-diisoheptadecanoylglycerol (15-methyl-hexadecanoyl, iso-C17) + Diphosphate  (cytoplasm)
   Genes: BGL34_RS01800

84. isoheptadecanoyl-CDPdiacylglycerolsn-glycerol-3-phosphate 3-phosphatidyltransferase, EC 2.7.8.5
   CDP-1,2-diisoheptadecanoylglycerol (15-methyl-hexadecanoyl, iso-C17) + Glycerol 3-phosphate -> CMP + H+ + Phosphatidylglycerophosphate (15-methyl-hexadecanoyl, iso-C17)  (cytoplasm)
   Genes: BGL34_RS00435

85. isoheptadecanoyl-Phosphatidylglycerophosphate phosphohydrolase, EC 3.1.3.27
   H2O + Phosphatidylglycerophosphate (15-methyl-hexadecanoyl, iso-C17) -> Phosphatidylglycerol (15-methyl-hexadecanoyl, iso-C17) + phosphate  (cytoplasm)

86. isoheptadecanoyl-CDPdiacylglycerol-serine O-phosphatidyltransferase, EC 2.7.8.8
   CDP-1,2-diisoheptadecanoylglycerol (15-methyl-hexadecanoyl, iso-C17) + L-serine -> CMP + H+ + Phosphatidylserine (15-methyl-hexadecanoyl, iso-C17)  (cytoplasm)

87. isoheptadecanoyl-phosphatidylserine decarboxylase, EC 4.1.1.65
   H+ + Phosphatidylserine (15-methyl-hexadecanoyl, iso-C17) -> CO2 + Phosphatidylethanolamine (15-methyl-hexadecanoyl, iso-C17)  (cytoplasm)

88. isoheptadecanoyl-phosphatidic acid phosphatase, EC 3.1.3.4
   H2O + 1,2-diisoheptadecanoyl-sn-glycerol 3-phosphate (15-methyl-hexadecanoyl, iso-C17) -> 1,2-Diisoheptadecanoyl-sn-glycerol + phosphate  (cytoplasm)

89. glycerol-3-phosphate cytidylyltransferase, EC 2.7.7.39
   CTP + Glycerol 3-phosphate + H+ -> CDPglycerol + Diphosphate  (cytoplasm)

90. Glycerol-3-Phosphate Dehydrogenase (NAD), EC 1.1.1.94
   Glycerol 3-phosphate + NAD+ <-> Dihydroxyacetone phosphate + H+ + NADH  (cytoplasm)
   Genes: BGL34_RS05675

91. glycerol-3-phosphate dehydrogenase (NADP), EC 1.1.1.94
   Glycerol 3-phosphate + NADP+ -> Dihydroxyacetone phosphate + H+ + NADPH  (cytoplasm)
   Genes: BGL34_RS05675

92. Phosphatidylserine syntase (n-C18:0), EC 2.7.8.8
   CDP-1,2-dioctadecanoylglycerol + L-serine -> CMP + H+ + phosphatidylserine (dioctadecanoyl, n-C18:0)  (cytoplasm)

93. Phosphatidylserine decarboxylase (n-C18:0), EC 4.1.1.65
   H+ + phosphatidylserine (dioctadecanoyl, n-C18:0) -> CO2 + phosphatidylethanolamine (dioctadecanoyl, n-C18:0)  (cytoplasm)

94. apolipoprotein N acyl transferase, EC 2.3.1.-
   Acetyl-CoA + H2O + 2,3,4,5-Tetrahydrodipicolinate <-> N Acetyl L 2 amino 6 oxopimelate + CoA  (cytoplasm)
   Genes: BGL34_RS04695

95. diacylglycerol kinase (n-C18:0), EC 2.7.1.107
   1,2-Diacyl-sn-glycerol (dioctadecanoyl, n-C18:0) + ATP -> ADP + H+ + 1,2-dioctadecanoyl-sn-glycerol 3-phosphate  (cytoplasm)